One subsystem of AGORA2 Pseudomonas aeruginosa M18, a genome-scale metabolic model of Pseudomonas aeruginosa M18, version 2.01: 12 reactions and 28 genes.
Reactions are grouped by the subsystem they have in other AGORA2 strains.

- L-cysteinylglycine + Water -> L-cysteine + Glycine in the cytoplasm. Alanyl Aminopeptidase (Cys-Gly) (EC 3.4.11.1, 3.4.11.2, 3.4.11.23, 3.4.13.-, 3.4.13.18), encoded by PAM18_RS06525 or PAM18_RS08435 or WP_003090688.1 or PAM18_RS11430 or PAM18_RS05615 or PAM18_RS09665 or WP_003095918.1. Rhea 28786; KEGG R00899; MetaNetX MNXR95828.
- ATP + L-cysteine + L-glutamate -> ADP + gamma-L-Glutamyl-L-cysteine + proton + hydrogenphosphate in the cytoplasm. Gamma-Glutamylcysteine Synthetase (EC 6.3.2.2), encoded by PAM18_RS27205 or WP_003109990.1. Rhea 13288; KEGG R00894; MetaNetX MNXR100074.
- ATP + gamma-L-Glutamyl-L-cysteine + Glycine -> ADP + Reduced glutathione + proton + hydrogenphosphate in the cytoplasm. Glutathione Synthetase (EC 6.3.2.3), encoded by PAM18_RS02060. Rhea 13560; KEGG R00497; MetaNetX MNXR100450.
- 15(S)-HPETE(1-) + 2 Reduced glutathione <-> Oxidized glutathione + Water + (15S)-15-Hydroxy-5,8,11-cis-13-trans-eicosatetraenoate in the cytoplasm. Glutathione: 15-HPETE oxidoreductase, encoded by WP_003090910.1 or WP_003082631.1 or PAM18_RS19140 or WP_003109429.1.
- 2 Reduced glutathione + Nicotinamide adenine dinucleotide phosphate <-> Oxidized glutathione + proton + Nicotinamide adenine dinucleotide phosphate - reduced in the cytoplasm. glutathione disulfide reductase (EC 1.8.1.7), encoded by WP_003100366.1 or PAM18_RS15480. MetaNetX MNXR2826.
- 2 Reduced glutathione + Hydrogen peroxide -> Oxidized glutathione + 2 Water in the cytoplasm. Glutathione Peroxidase (EC 1.11.1.9), encoded by WP_003082631.1 or PAM18_RS19140 or WP_003090910.1 or WP_003109429.1 or WP_003090910.1 or WP_003082631.1 or PAM18_RS19140 or WP_003109429.1. MetaNetX MNXR2828.
- (gamma-Glutamylcysteine)n-glycine + Reduced glutathione <-> [Glu(-Cys)]n+1-Gly + Glycine in the cytoplasm. Glutathione:poly(4-glutamyl-cysteinyl)glycine 4-glutamylcysteinyltransferase, encoded by WP_003121743.1 or WP_003102206.1.
- 5-oxoprolinate + ATP + 2 Water -> ADP + L-glutamate + proton + hydrogenphosphate in the cytoplasm. 5-Oxoproline Amidohydrolase (ATP-Hydrolysing) (Ir) (EC 3.5.2.9), encoded by WP_003082966.1 or WP_003104498.1. MetaNetX MNXR33124.
- L-3-Cyanoalanine + L-glutamate + proton <-> gamma-Glutamyl-beta-cyanoalanine + Water in the cytoplasm. (5-Glutamyl)-peptide:amino-acid 5-glutamyltransferase (EC 2.3.2.2), encoded by PAM18_RS00830 or WP_014603101.1 or PAM18_RS01820 or PAM18_RS18255. MetaNetX MNXR74185.
- L-3-Cyanoalanine + L-glutamate + 2 proton -> gamma-Glutamyl-3-aminopropiononitrile + Carbon dioxide + Water in the cytoplasm. (5-Glutamyl)-peptide:amino-acid 5-glutamyltransferase (EC 2.3.2.2), encoded by WP_014603101.1 or PAM18_RS01820 or PAM18_RS18255 or PAM18_RS00830. MetaNetX MNXR79647.
- L-cysteinylglycine + L-glutamate -> Reduced glutathione + Water in the cytoplasm. Gamma-glutamyltransferase (EC 2.3.2.2), encoded by WP_014603101.1 or PAM18_RS18255 or PAM18_RS01820 or PAM18_RS00830. MetaNetX MNXR31648.
- N1,N8-Bis(glutathionyl)spermidine + Hydroperoxide <-> Water + ROH + Trypanothione disulfide in the cytoplasm. trypanothione:hydroperoxide oxidoreductase, encoded by WP_003083605.1 or PAM18_RS14680 or WP_003082478.1 or WP_003086262.1.

Subsystem: Glutathione metabolism